Energy Production and Conversion in an organism or community that the file does not name
Subsystem of SRR9221904.asm1 (Gibbons-Lab/2021_microbiome_course_data), a genome-scale metabolic model of an organism or community that the file does not name. It holds 3 reactions and 3 genes.
The model file names no subsystems; reactions are grouped by the subsystem or pathway that their identifiers have in BiGG, VMH, KEGG or MetaCyc, so a group may be only a fragment of its pathway.

1. Salicin 6-phosphate glucohydrolase
   H2O + Salicin 6-phosphate ⇌ 2-(Hydroxymethyl)phenol + Beta D glucose 6 phosphate  (cytosol)
   Genes: k79_37_105

2. Glyceraldehyde-3-phosphate dehydrogenase
   Glyceraldehyde 3-phosphate + NAD+ + Phosphate → 3-Phospho-D-glyceroyl phosphate + NADH + H+  (cytosol)
   Genes: k79_101_85

3. Phosphofructokinase (s7p)
   ATP + Sedoheptulose 7-phosphate → ADP + Sedoheptulose 1,7-bisphosphate + H+  (cytosol)
   Genes: k79_72_84